EMBL GEMs Megamonas funiformis YIT 11815: Transport, Outer Membrane Porin
Organism: Megamonas funiformis YIT 11815
31 reactions and 2 genes.
The model file names no subsystems; reactions are grouped by the subsystem or pathway that their identifiers have in BiGG, VMH, KEGG or MetaCyc, so a group may be only a fragment of its pathway.

reaction | equation | compartment | EC | gene rule | PMID
3hoxpactex: 3 hydroxyphenylacetic acid transport via diffusion extracellular to periplasm | 3 Hydroxyphenylacetic acid [extracellular space] <=> 3 Hydroxyphenylacetic acid [periplasm] | several | - | WP_008538565.1 | -
3PEPTtex: LalaDgluMdap (tripeptide) transport via diffusion (extracellular to periplasm) | L-alanine-D-glutamate-meso-2,6-diaminoheptanedioate [extracellular space] <=> L-alanine-D-glutamate-meso-2,6-diaminoheptanedioate [periplasm] | several | - | - | -
ACGAtex: N-Acetyl-D-glucosamine transport via diffusion (extracellular to periplasm) | N-Acetyl-D-glucosamine [extracellular space] <=> N-Acetyl-D-glucosamine [periplasm] | several | - | - | -
ANHGMtex: GlcNAc-anhMurNAc transport via diffusion (extracellular to periplasm) | N-Acetyl-D-glucosamine(anhydrous)N-Acetylmuramic acid [extracellular space] <=> N-Acetyl-D-glucosamine(anhydrous)N-Acetylmuramic acid [periplasm] | several | - | - | -
ARGtex: L-arginine transport via diffusion (extracellular to periplasm) | L-Arginine [extracellular space] <=> L-Arginine [periplasm] | several | - | - | -
ASPtex: L-aspartate transport via diffusion (extracellular to periplasm) | L-Aspartate [extracellular space] <=> L-Aspartate [periplasm] | several | - | - | -
CD2tex: Cadmium (Cd+2) transport via diffusion (extracellular to periplasm) | Cadmium [extracellular space] <=> Cadmium [periplasm] | several | - | - | -
CYStex: L-cysteine transport via diffusion (extracellular to periplasm) | L-Cysteine [extracellular space] <=> L-Cysteine [periplasm] | several | - | - | -
DALAtex: D-Alanine transport via diffusion (extracellular to periplasm) | D-Alanine [extracellular space] <=> D-Alanine [periplasm] | several | - | - | -
DARBtex: D-arabinose transport via diffusion (extracellular to periplasm) | D Arabinose [extracellular space] <=> D Arabinose [periplasm] | several | - | WP_008538565.1 | -
DRIBtex: Deoxyribose transport via diffusion extracellular to periplasm | Deoxyribose [extracellular space] <=> Deoxyribose [periplasm] | several | - | - | -
FUMtex: Fumarate transport via diffusion (extracellular to periplasm) | Fumarate [extracellular space] <=> Fumarate [periplasm] | several | - | - | -
H2Otex: H2O transport via diffusion (extracellular to periplasm) | H2O [extracellular space] <=> H2O [periplasm] | several | - | none (spontaneous) | -
H2Stex: H2s transport via diffusion (extracellular to periplasm) | Hydrogen sulfide [extracellular space] <=> Hydrogen sulfide [periplasm] | several | - | - | -
INSTtex: Inositol transport via diffusion (extracellular to periplasm) | Myo-Inositol [extracellular space] <=> Myo-Inositol [periplasm] | several | - | - | -
MALtex: Malate transport via diffusion (extracellular to periplasm) | L-Malate [extracellular space] <=> L-Malate [periplasm] | several | - | - | -
MNtex: Manganese (Mn+2) transport via diffusion (extracellular to periplasm) | Mn2+ [extracellular space] <=> Mn2+ [periplasm] | several | - | - | -
N2Otex: Nitrious oxide transport via diffusion (extracellular to periplasm) | Nitrous oxide [extracellular space] <=> Nitrous oxide [periplasm] | several | - | - | -
NH4tex: Ammonia transport via diffusion (extracellular to periplasm) | Ammonium [extracellular space] <=> Ammonium [periplasm] | several | - | none (spontaneous) | -
PHEtex: L-phenylalanine transport via diffusion (extracellular to periplasm) | L-Phenylalanine [extracellular space] <=> L-Phenylalanine [periplasm] | several | - | - | -
PPAtex: Propionate transport via diffusion | Propionate (n-C3:0) [extracellular space] <=> Propionate (n-C3:0) [periplasm] | several | - | - | -
RAFFtex: Raffinose transport transport via diffusion extracellular to periplasm | Raffinose [extracellular space] <=> Raffinose [periplasm] | several | - | WP_008538565.1 | -
SERtex: L-serine transport via diffusion (extracellular to periplasm) | L-Serine [extracellular space] <=> L-Serine [periplasm] | several | - | - | -
SPMDtex: Spermidine transport via diffusion (extracellular to periplasm) | Spermidine [extracellular space] <=> Spermidine [periplasm] | several | - | - | -
SUCRtex: Sucrose transport transport via diffusion (extracellular to periplasm) | Sucrose [extracellular space] <=> Sucrose [periplasm] | several | - | - | -
SUCtpp: Sucrose transport via permease | Sucrose [periplasm] => Sucrose [cytosol] | several | - | WP_008537966.1 | -
THRtex: L-threonine transport via diffusion (extracellular to periplasm) | L-Threonine [extracellular space] <=> L-Threonine [periplasm] | several | - | - | -
TREtex: Trehalose transport via diffusion (extracellular to periplasm) | Trehalose [extracellular space] <=> Trehalose [periplasm] | several | - | - | -
TRPtex: L-tryptophan transport via diffusion (extracellular to periplasm) | L-Tryptophan [extracellular space] <=> L-Tryptophan [periplasm] | several | - | - | -
XYLtex: D-xylose transport via diffusion (extracellular to periplasm) | D-Xylose [extracellular space] <=> D-Xylose [periplasm] | several | - | - | -
XYLUtex: L-xylulose transport via diffusion (extracellular to periplasm) | L-Xylulose [extracellular space] <=> L-Xylulose [periplasm] | several | - | - | -